De Novo Triacylglycerol Biosynthesis TG(i-22:0/a-21:0/a-15:0) (SMP0042057, PW042961)

Organism: Homo sapiens
Category: Metabolite Pathway / Metabolic

Description
A triglyceride (TG, triacylglycerol, TAG, or triacylglyceride) is an ester derived from glycerol and three fatty acids. Triglycerides are the main constituents of body fat in humans and other animals, as well as vegetable fat. They are also present in the blood to enable the bidirectional transference of adipose fat and blood glucose from the liver, and are a major component of human skin oils. (Wikipedia) De novo biosynthesis of triglycerides is also known as the phosphatidic acid pathway, and it is mainly associated with the liver and adipose tissue. All membrane-localized enzymes are coloured dark green in the image. First, dihydroxyacetone phosphate (or glycerone phosphate) from glycolysis is used by the cytosolic enzyme glycerol-3-phosphate dehydrogenase [NAD(+)] to synthesize sn-glycerol 3-phosphate. Second, the mitochondrial outer membrane enzyme glycerol-3-phosphate acyltransferase esterifies an acyl-group to the sn-1 position of sn-glycerol 3-phosphate to form 1-acyl-sn-glycerol 3-phosphate (lysophosphatidic acid or LPA). The next three steps are localized to the endoplasmic reticulum membrane. The enzyme 1-acyl-sn-glycerol-3-phosphate acyltransferase converts LPA into phosphatidic acid (1,2-diacyl-sn-glycerol 3-phosphate) by esterifying an acyl-group to the sn-2 position of the glycerol backbone. Next, magnesium-dependent phosphatidate phosphatase catalyzes the conversion of phosphatidic acid into diacylglycerol. Last, the enzyme diacylglycerol O-acyltransferase synthesizes triacylglycerol from diacylglycerol and a fatty acyl-CoA.

Steps
1. NADH + Dihydroxyacetone phosphate + Hydrogen Ion => NAD + Glycerol 3-phosphate; catalysed by Glycerol-3-phosphate dehydrogenase [NAD(+)], cytoplasmic (GPD1)
2. Isodocosanoyl-CoA + Glycerol 3-phosphate => Coenzyme A + LPA(i-22:0/0:0); catalysed by Glycerol-3-phosphate acyltransferase 1, mitochondrial (GPAM)
3. Anteisoheneicosanoyl-CoA + LPA(i-22:0/0:0) => Coenzyme A + PA(i-22:0/a-21:0); catalysed by 1-acyl-sn-glycerol-3-phosphate acyltransferase alpha (AGPAT1)
4. Water + PA(i-22:0/a-21:0) => DG(i-22:0/a-21:0/0:0) + Phosphate; catalysed by Phosphatidate phosphatase LPIN1 (LPIN1)
5. DG(i-22:0/a-21:0/0:0) + Anteisopentadecanoyl-CoA => Coenzyme A + TG(i-22:0/a-21:0/a-15:0); catalysed by Diacylglycerol O-acyltransferase 1 (DGAT1)

Linked pathways
Glycolysis via Dihydroxyacetone phosphate

Proteins
Glycerol-3-phosphate acyltransferase 1, mitochondrial (GPAM, Q9HCL2); Glycerol-3-phosphate dehydrogenase [NAD(+)], cytoplasmic (GPD1, P21695); 1-acyl-sn-glycerol-3-phosphate acyltransferase alpha (AGPAT1, Q99943); Diacylglycerol O-acyltransferase 1 (DGAT1, O75907); Phosphatidate phosphatase LPIN1 (LPIN1, Q14693)

Metabolites
Anteisoheneicosanoyl-CoA; Anteisopentadecanoyl-CoA; Coenzyme A; DG(i-22:0/a-21:0/0:0); Dihydroxyacetone phosphate; Glycerol 3-phosphate; Hydrogen Ion; Isodocosanoyl-CoA; LPA(i-22:0/0:0); NAD; NADH; PA(i-22:0/a-21:0); Phosphate; TG(i-22:0/a-21:0/a-15:0); Water

References
PMID 18238778, PMID 21873652, PMID 16214399, PMID 8944226, PMID 24549054, PMID 7772607, PMID 14702039, PMID 17974005